Pinchuck2010 - Genome-scale metabolic network of Shewanella oneidensis (iSO783) (Unsaif/metabolic_modelling_advancements): Reactions with no subsystem
Organism: Shewanella oneidensis MR-1
130 reactions and 158 genes.

1. 4HBTE
   4hbcoa + h2o <=> 4hbz + coa + h  (cytosol)
   Genes: SO1256

2. ACMAT1
   acACP + h + malACP => ACP + actACP + co2  (cytosol)
   Genes: SO2774 or SO3072

3. AACPS12
   ACP + atp + fa6 => amp + fa6ACP + ppi  (cytosol)
   Genes: SO0194

4. PASYN_SO_Aerobic
   0.13 fa11ACP + 0.07 fa13ACP + 0.12 fa1ACP + 0.33 fa3ACP + 0.15 fa6ACP + glyc3p + 0.38 hdeACP + 0.03 hpdACP + 0.25 hpdeACP + 0.02 ocdACP + 0.25 octeACP + 0.13 palmACP + 0.02 pdACP + 0.12 pdeACP => 12dag3p + 2 ACP  (cytosol)
   Genes: SO4602 and SO0567

5. AACPS13
   ACP + atp + fa11 => amp + fa11ACP + ppi  (cytosol)
   Genes: SO0194

6. AACPS14
   ACP + atp + pde => amp + pdeACP + ppi  (cytosol)
   Genes: SO0194

7. AACPS15
   ACP + atp + hpde => amp + hpdeACP + ppi  (cytosol)
   Genes: SO0194

8. Acyl carrier protein phosphodiesterase
   ACP + h2o => apoACP + h + pan4p  (cytosol)
   Genes: SO3116

9. DASYN
   12dag3p + ctp + h <=> cdpdag + ppi  (cytosol)
   Genes: SO1634

10. PGSA
   cdpdag + glyc3p <=> cmp + h + pglyp  (cytosol)
   Genes: SO1862

11. PGPPH
   h2o + pglyp => pgly + pi  (cytosol)
   Genes: SO3463 or SO4335

12. PLIPPG_SO
   h2o + pgly => agpg + 0.065 fa11 + 0.035 fa13 + 0.06 fa1 + 0.165 fa3 + 0.075 fa6 + h + 0.065 hdca + 0.19 hdcea + 0.015 hpdca + 0.125 hpde + 0.01 ocdca + 0.125 ocdcea + 0.06 pde + 0.01 ptdca  (cytosol)
   Genes: SO4525 or SO2836

13. Biomass
   6.9e-05 12dag3p [cytosol] + 0.123001 12dgr [cytosol] + 0.05 5mthf [cytosol] + 5e-05 accoa [cytosol] + 0.010152 agpe [cytosol] + 0.000421 agpg [cytosol] + 0.001 amp [cytosol] + 220.22 atp [cytosol] + 6e-06 coa [cytosol] + 0.001608 dna_Son [cytosol] + 5e-05 fad [cytosol] + 0.472431 glycogen [cytosol] + 220.22 h2o [cytosol] + 0.01114 lps_SO [cytosol] + 0.00215 nad [cytosol] + 5e-05 nadh [cytosol] + 0.00013 nadp [cytosol] + 0.0004 nadph [cytosol] + 0.069393 pe [cytosol] + 0.027781 peptx [extracellular] + 0.020076 pgly [cytosol] + 0.000487 protein Son aerobic [cytosol] + 0.035 ptrc [cytosol] + 0.002818 rna_Son [cytosol] + 0.007 spmd [cytosol] + 3e-06 succoa [cytosol] + 0.003 udpg [cytosol] => 220.22 adp [cytosol] + 220.22 h [cytosol] + 220.22 pi [cytosol]

14. FAO6
   atp + 8 coa + 7 h2o + hdca + 7 nad + 7 ubq8 => 8 accoa + amp + 7 h + 7 nadh + ppi + 7 ubq8h2  (cytosol)
   Genes: (SO0020 and SO0021 and SO2581 and SO2536) or (SO0020 and SO0021 and SO3664 and SO2536)

15. CLAT
   accoa + cm <=> cmac + coa  (cytosol)
   Genes: SO4299

16. MALTAT
   accoa + malt => acmalt + coa  (cytosol)
   Genes: SO1961

17. FAO7
   atp + 9 coa + 8 h2o + 8 nad + ocdca + 8 ubq8 => 9 accoa + amp + 8 h + 8 nadh + ppi + 8 ubq8h2  (cytosol)
   Genes: (SO0020 and SO0021 and SO2581 and SO2536) or (SO0020 and SO0021 and SO3664 and SO2536)

18. PSSA
   cdpdag + ser-L <=> cmp + h + ps  (cytosol)
   Genes: SO2390 or SO3575

19. PSD
   h + ps => co2 + pe  (cytosol)
   Genes: SO0590

20. PLIPPE_SO
   h2o + pe => agpe + 0.065 fa11 + 0.035 fa13 + 0.06 fa1 + 0.165 fa3 + 0.075 fa6 + h + 0.065 hdca + 0.19 hdcea + 0.015 hpdca + 0.125 hpde + 0.01 ocdca + 0.125 ocdcea + 0.06 pde + 0.01 ptdca  (cytosol)
   Genes: SO4525 or SO2836

21. ADCOBHEXS
   adcobdam + 4 atp + 4 gln-L + 4 h2o => adcobhex + 4 adp + 4 glu-L + 4 h + 4 pi  (cytosol)
   Genes: SO1038

22. ADCOBAS
   1ap2ol + adcobhex => adcoba + h2o  (cytosol)
   Genes: SO1321

23. ADCOBAK
   adcoba + atp => adcobap + adp + h  (cytosol)
   Genes: SO1037

24. ASPTA1
   akg + asp-L <=> glu-L + oaa  (cytosol)
   Genes: SO2406 or SO2350

25. CKDOAS
   ckdo + glu-L + nad => akg + ckdo8n + h + nadh  (cytosol)

26. AKGD
   akg + coa + nad => co2 + nadh + succoa  (cytosol)
   Genes: SO0426 and SO1930 and SO1931

27. GLUDx
   glu-L + h2o + nad <=> akg + h + nadh + nh4  (cytosol)
   Genes: SO2593

28. MOAT3
   ckdo8n + lipidA => cmp + h + kdo8nlipid4  (cytosol)
   Genes: SO4676

29. EDTXS5
   ddcaACP + kdo8nlipid4 => ACP + kdo8nlipid4L  (cytosol)
   Genes: SO3746

30. EDTXS6
   kdo8nlipid4L + myrsACP => ACP + kdo8nlipa  (cytosol)
   Genes: SO2088

31. LPSSYN_SO
   adphep-D,D + atp + kdo8nlipa + uacgala + 3 udpgal => 2 adp + 6 h + lps_SO + 3 udp + ump  (cytosol)
   Genes: SO4677

32. GGLUPTS
   atp + glu-L + ptrc => adp + ggluptrc + h + pi  (cytosol)
   Genes: SO1268

33. GGLUPTO
   ggluptrc + h2o + o2 => ggluaba + h2o2 + nh4  (cytosol)
   Genes: SO1274

34. GGLUGABDH
   ggluaba + h2o + nadp => ggluabt + 2 h + nadph  (cytosol)
   Genes: SO1275

35. GGLUGABH
   ggluabt + h2o => 4abut + glu-L  (cytosol)
   Genes: SO1267

36. GLUCYSL
   atp + cys-L + glu-L => adp + glucys + h + pi  (cytosol)
   Genes: SO3559

37. MEAMP1(gly__glu)
   gly-glu-L + h2o <=> glu-L + gly  (cytosol)

38. GHMT
   ser-L + thf <=> gly + h2o + mlthf  (cytosol)
   Genes: SO3471

39. MEAMP1(gly__asp)
   gly-asp-L + h2o <=> asp-L + gly  (cytosol)

40. ASPO8
   asp-L + mqn7 => h + iasp + mql7  (cytosol)
   Genes: SO1341

41. AHAI
   alac-S + h + nadph => 23dhmb + nadp  (cytosol)
   Genes: SO4349

42. AMMQT7_2
   2dmmq7 + amet => ahcys + h + mqn7  (cytosol)
   Genes: SO4199

43. AMMQT7_3
   amet + mqn7 => ahcys + h + mmqn7  (cytosol)

44. DHORD8
   dhor-S + mmqn7 => mmql7 + orot  (cytosol)
   Genes: SO2592

45. LDH_D5
   lac-D + mmqn7 => mmql7 + pyr  (cytosol)
   Genes: SO1521

46. LDH_Dir
   h + nadh + pyr => lac-D + nad  (cytosol)
   Genes: SO0968

47. LDH_D4
   lac-D + mqn7 => mql7 + pyr  (cytosol)
   Genes: SO1521

48. MICITL
   micit <=> pyr + succ  (cytosol)
   Genes: SO0345

49. SPA
   pyr + ser-L => ala-L + hpyr  (cytosol)
   Genes: SO4343

50. AOXS
   ala-L + h + pmcoa <=> 8aonn + co2 + coa  (cytosol)
   Genes: SO2739

51. AMAOT
   8aonn + amet <=> amob + dann  (cytosol)
   Genes: SO2741

52. DBTSr
   atp + co2 + dann <=> adp + dtbt + 3 h + pi  (cytosol)
   Genes: SO2737

53. SUCD7
   succ + ubq8 => fum + ubq8h2  (cytosol)
   Genes: SO1927 and SO4778 and SO1928 and SO1929

54. L__LACD5
   lac-L + mmqn7 => mmql7 + pyr  (cytosol)
   Genes: SO1518 and SO1519 and SO1520

55. NADH14
   h + mmqn7 + nadh => mmql7 + nad  (cytosol)
   Genes: SO3517

56. L__LACD4
   lac-L + mqn7 => mql7 + pyr  (cytosol)
   Genes: SO1518 and SO1519 and SO1520

57. ANS1
   chor + gln-L => anth + glu-L + h + pyr  (cytosol)
   Genes: SO3019 and SO3020

58. ARSRD2
   arsna + 2 gthrd + 2 h => arsni2 + gthox + h2o  (cytosol)
   Genes: SO2871 or SO0533 or SO2745

59. C151SN
   17 h + 6 malACP + 11 nadph + ppcoa => 5 ACP + 6 co2 + coa + 6 h2o + 11 nadp + pdeACP  (cytosol)
   Genes: SO1856 and SO3072 and SO2774 and SO2776 and SO1800 and SO1640

60. C171SN
   20 h + 7 malACP + 13 nadph + ppcoa => 6 ACP + 7 co2 + coa + 7 h2o + hpdeACP + 13 nadp  (cytosol)
   Genes: SO1856 and SO3072 and SO2774 and SO2776 and SO1800 and SO1640

61. C50SN
   3 h + malACP + 2 nadph + ppcoa => co2 + coa + fa14ACP + h2o + 2 nadp  (cytosol)
   Genes: (SO1856 and SO2776 and SO2778 and SO1800) or (SO1856 and SO2776 and SO2901 and SO1800) or (SO1856 and SO2776 and SO1742 and SO1800) or (SO1856 and SO2776 and SO2853 and SO1800) or (SO2776 and SO2778 and SO1800 and SO1640) or (SO2776 and SO2901 and SO1800 and SO1640) or (SO2776 and SO1742 and SO1800 and SO1640) or (SO2776 and SO2853 and SO1800 and SO1640)

62. C150SN
   fa14ACP + 15 h + 5 malACP + 10 nadph => 5 ACP + 5 co2 + 5 h2o + 10 nadp + pdACP  (cytosol)
   Genes: (SO1856 and SO3072 and SO2776 and SO1800) or (SO1856 and SO2774 and SO2776 and SO1800) or (SO3072 and SO2776 and SO1800 and SO1640) or (SO2774 and SO2776 and SO1800 and SO1640)

63. C170SN
   fa14ACP + 18 h + 6 malACP + 12 nadph => 6 ACP + 6 co2 + 6 h2o + hpdACP + 12 nadp  (cytosol)
   Genes: (SO1856 and SO3072 and SO2776 and SO1800) or (SO1856 and SO2774 and SO2776 and SO1800) or (SO3072 and SO2776 and SO1800 and SO1640) or (SO2774 and SO2776 and SO1800 and SO1640)

64. C60ISN
   3 h + ibcoa + malACP + 2 nadph => co2 + coa + fa8ACP + h2o + 2 nadp  (cytosol)
   Genes: (SO1856 and SO2776 and SO2778 and SO1800) or (SO1856 and SO2776 and SO2901 and SO1800) or (SO1856 and SO2776 and SO1742 and SO1800) or (SO1856 and SO2776 and SO2853 and SO1800) or (SO2776 and SO2778 and SO1800 and SO1640) or (SO2776 and SO2901 and SO1800 and SO1640) or (SO2776 and SO1742 and SO1800 and SO1640) or (SO2776 and SO2853 and SO1800 and SO1640)

65. C140ISN
   fa8ACP + 12 h + 4 malACP + 8 nadph => 4 ACP + 4 co2 + fa1ACP + 4 h2o + 8 nadp  (cytosol)
   Genes: (SO1856 and SO3072 and SO2776 and SO1800) or (SO1856 and SO2774 and SO2776 and SO1800) or (SO3072 and SO2776 and SO1800 and SO1640) or (SO2774 and SO2776 and SO1800 and SO1640)

66. C160ISN
   fa8ACP + 15 h + 5 malACP + 10 nadph => 5 ACP + 5 co2 + fa6ACP + 5 h2o + 10 nadp  (cytosol)
   Genes: (SO1856 and SO3072 and SO2776 and SO1800) or (SO1856 and SO2774 and SO2776 and SO1800) or (SO3072 and SO2776 and SO1800 and SO1640) or (SO2774 and SO2776 and SO1800 and SO1640)

67. 4 carboxymuconolactone decarboxylase, EC 4.1.1.44
   2c25dho + h => 5odhf2a + co2  (cytosol)
   Genes: SO0083

68. CONFALDD
   confald + h2o + nad => frlt + 2 h + nadh  (cytosol)
   Genes: SO3683

69. DGTPH
   dgtp + h2o => dgsn + pppi  (cytosol)
   Genes: SO2485

70. DHPRx
   dhbpt + h + nadh <=> nad + thbpt  (cytosol)
   Genes: SO3715

71. DHQD1
   3dhq <=> 3dhsk + h2o  (cytosol)
   Genes: SO0512

72. SHK3D
   3dhsk + h + nadph <=> nadp + skm  (cytosol)
   Genes: SO0040

73. DMOCT
   ctp + kdo => ckdo + ppi  (cytosol)
   Genes: SO2478

74. DNASYN_Son
   100 atp + 27 datp + 23 dctp + 23 dgtp + 27 dttp + 100 h2o => 100 adp + dna_Son + 100 h + 100 pi + 100 ppi  (cytosol)

75. DXPRI
   dxyl5p + h + nadph <=> 2me4p + nadp  (cytosol)
   Genes: SO1635

76. EPPP2
   gdptp + h2o <=> gdpdp + h + pi  (cytosol)
   Genes: SO0408

77. G35DP
   gdpdp + h2o => gdp + ppi  (cytosol)
   Genes: SO0359

78. FAO5
   atp + 7 coa + 6 h2o + 6 nad + ttdca + 6 ubq8 => 7 accoa + amp + 6 h + 6 nadh + ppi + 6 ubq8h2  (cytosol)
   Genes: (SO0020 and SO0021 and SO2581 and SO2536) or (SO0020 and SO0021 and SO3664 and SO2536)

79. FHLe
   for + h => co2 + h2  (extracellular)
   Genes: SO3922 and SO3920 and SO3921

80. G6PDHy
   g6p + nadp <=> 6pgl + h + nadph  (cytosol)
   Genes: SO2489

81. GLCURE
   udpglcur <=> udpgalur  (cytosol)
   Genes: SO4686

82. GLYCKb
   atp + glyc-R => 2pg + adp + h  (cytosol)
   Genes: SO1770

83. GSHPO
   2 gthrd + h2o2 => gthox + 2 h2o  (cytosol)
   Genes: SO1563 or SO3349

84. HBUTCT
   4hdxbutn + btcoa => 4hbutcoa + but  (cytosol)
   Genes: SO1708

85. HEPTT
   hepdp + ipdp => octdp + ppi  (cytosol)
   Genes: SO3653

86. HISD1
   his-L => nh4 + urcan  (cytosol)
   Genes: SO0098

87. HMGSs
   fald + gthrd <=> hmglut-S  (cytosol)

88. HMGDx
   hmglut-S + nad => fglut-S + h + nadh  (cytosol)
   Genes: SO2054 or SOA0161

89. HPPDO1
   34hpp + o2 => co2 + hgentis  (cytosol)
   Genes: SO1962

90. HGENDO
   hgentis + o2 => 4mlacac + h  (cytosol)
   Genes: SO1963

91. MLACI
   4mlacac => 4fumacac  (cytosol)
   Genes: SO1671

92. FUMACA
   4fumacac + h2o => acac + fum + h  (cytosol)
   Genes: SO1670

93. HTHBPD
   5678thh => 78dhp + h2o  (cytosol)
   Genes: SO1667

94. ILEDH2
   h2o + ile-L + nad <=> 3mop + h + nadh + nh4  (cytosol)
   Genes: SO2638

95. KARA2i
   2ahbut + h + nadph => 23dhmp + nadp  (cytosol)
   Genes: SO4349

96. L__LACD2
   lac-L + ubq8 => pyr + ubq8h2  (cytosol)
   Genes: SO1518 and SO1519 and SO1520

97. MALTK
   atp + coa + mal-L => adp + malylcoa + pi  (cytosol)

98. MICITH
   2mcacn + h2o => micit  (cytosol)
   Genes: SO0432

99. NADH12
   h + nadh + ubq8 => nad + ubq8h2  (cytosol)
   Genes: SO3517

100. NCTPPRT
   nicrnt + ppi <=> h + nac + prpp  (cytosol)
   Genes: SO1981

101. NNAT
   atp + h + nicrnt => dnad + ppi  (cytosol)
   Genes: SO1171

102. NNDMBRT2
   ribflv => dmbzid + unknown1  (cytosol)
   Genes: SO1035

103. OIVD1i
   4mop + coa + nad => co2 + ivcoa + nadh  (cytosol)
   Genes: SO2339 and SO2340 and SO2341 and SO0426

104. C70ISN
   3 h + ivcoa + malACP + 2 nadph => co2 + coa + fa7ACP + h2o + 2 nadp  (cytosol)
   Genes: (SO1856 and SO2776 and SO2778 and SO1800) or (SO1856 and SO2776 and SO1742 and SO1800) or (SO1856 and SO2776 and SO2901 and SO1800) or (SO1856 and SO2776 and SO2853 and SO1800) or (SO2776 and SO2778 and SO1800 and SO1640) or (SO2776 and SO2901 and SO1800 and SO1640) or (SO2776 and SO1742 and SO1800 and SO1640) or (SO2776 and SO2853 and SO1800 and SO1640)

105. C130ISN
   fa7ACP + 9 h + 3 malACP + 6 nadph => 3 ACP + 3 co2 + fa13ACP + 3 h2o + 6 nadp  (cytosol)
   Genes: (SO1856 and SO3072 and SO2776 and SO1800) or (SO1856 and SO2774 and SO2776 and SO1800) or (SO3072 and SO2776 and SO1800 and SO1640) or (SO2774 and SO2776 and SO1800 and SO1640)

106. C150ISN
   fa7ACP + 12 h + 4 malACP + 8 nadph => 4 ACP + 4 co2 + fa3ACP + 4 h2o + 8 nadp  (cytosol)
   Genes: (SO1856 and SO3072 and SO2776 and SO1800) or (SO1856 and SO2774 and SO2776 and SO1800) or (SO3072 and SO2776 and SO1800 and SO1640) or (SO2774 and SO2776 and SO1800 and SO1640)

107. C170ISN
   fa7ACP + 15 h + 5 malACP + 10 nadph => 5 ACP + 5 co2 + fa11ACP + 5 h2o + 10 nadp  (cytosol)
   Genes: (SO1856 and SO3072 and SO2776 and SO1800) or (SO1856 and SO2774 and SO2776 and SO1800) or (SO3072 and SO2776 and SO1800 and SO1640) or (SO2774 and SO2776 and SO1800 and SO1640)

108. PEPTIDOXe
   peptido_EC => ala-D + peptx  (extracellular)

109. PGDH
   6pgc + nadp => co2 + nadph + ru5p-D  (cytosol)
   Genes: SO1902

110. PGDHY
   6pgc => 2ddg6p + h2o  (cytosol)
   Genes: SO2487

111. PHEAL
   phe-L => cinnm + nh4  (cytosol)
   Genes: SO4374 or SO3057

112. PHYT3e
   h2o + inoshp => inospp1 + pi  (extracellular)
   Genes: SO2524

113. PRMICIi
   prfp => prlp  (cytosol)
   Genes: SO2069

114. PRO1q
   pro-L + ubq8 => 1pyr5c + h + ubq8h2  (cytosol)
   Genes: SO3774

115. PROTSYN_Son_aerobic
   1083 alatrna + 449 argtrna + 507 asntrna + 660 asptrna + 107 cystrna + 524 glntrna + 612 glutrna + 934 glytrna + 19944 gtp + 19974 h2o + 177 histrna + 506 iletrna + 777 leutrna + 505 lystrna + 257 mettrna + 330 phetrna + 436 protrna + 598 sertrna + 566 thrtrna + 125 trptrna + 253 tyrtrna + 596 valtrna => 19944 gdp + 29946 h + 19944 pi + protein Son aerobic + 1083 trnaala + 449 trnaarg + 507 trnaasn + 660 trnaasp + 107 trnacys + 524 trnagln + 612 trnaglu + 934 trnagly + 177 trnahis + 506 trnaile + 777 trnaleu + 505 trnalys + 257 trnamet + 330 trnaphe + 436 trnapro + 598 trnaser + 566 trnathr + 125 trnatrp + 253 trnatyr + 596 trnaval  (cytosol)
   Genes: SO0228 and SO2328 and SO1630 and SO0231 and SO0236 and SO0238 and SO0243 and SO0252 and SO2112 and SO2302 and SO2780 and SO3652 and SO4120 and SO4246 and SO0230 and SO0235 and SO0245 and SO0248 and SO0255 and SO1357 and SO1632

116. PYNP2
   pi + uri <=> r1p + ura  (cytosol)
   Genes: SO4133 or SO4297

117. RBZP
   5prdmbz + h2o => pi + rdmbzi  (cytosol)
   Genes: SO1031

118. COBPS
   adgcoba + rdmbzi => cobamcoa + gmp + h  (cytosol)
   Genes: SO1036

119. RNASYN_Son
   127 atp + 23 ctp + 23 gtp + 100 h2o + 27 utp => 100 adp + 100 h + 100 pi + 100 ppi + rna_Son  (cytosol)

120. SOD
   2 h + 2 o2- => h2o2 + o2  (cytosol)
   Genes: SO2881

121. SPRS
   ametam + spmd => 5mta + h + sprm  (cytosol)
   Genes: SO3763

122. THD5
   nad + nadph => nadh + nadp  (cytosol)
   Genes: SO3740 and SO3741

123. THRLAD
   thr-LA => acald + gly  (cytosol)
   Genes: SO3338

124. TMPKr
   atp + thmmp <=> adp + thmpp  (cytosol)
   Genes: SO3464

125. UAGDH
   h2o + 2 nad + uacgala => 3 h + 2 nadh + uagnr  (cytosol)
   Genes: SO3190

126. XPK
   pi + xu5p-D => actp + g3p + h2o  (cytosol)
   Genes: SO3542

127. TAL
   g3p + s7p <=> e4p + f6p  (cytosol)
   Genes: SO3546

128. DAHPS
   e4p + h2o + pep => 2dda7p + pi  (cytosol)
   Genes: SO1361 or SO0756 or SO2646 or SO1367

129. CPPPGOAN
   2 amet + cpppg3 + 2 fdxo-4:2 + 2 nadph => 2 co2 + 2 dad-5 + 2 fdxr-4:2 + 2 h + 2 met-L + 2 nadp + pppg9  (cytosol)
   Genes: SO4730 or SO4520

130. FNOR
   fdxr-4:2 + h + nadp <=> fdxo-4:2 + nadph  (cytosol)
   Genes: SO0747